Cardiolipin Biosynthesis CL(20:2(11Z,14Z)/16:0/18:0/20:5(5Z,8Z,11Z,14Z,17Z)) (SMP0661195)

Organism: Rattus norvegicus
Category: Metabolite Pathway / Metabolic
Propagated by homology from SMP0220662

Description
Cardiolipin (CL) is an important component of the inner mitochondrial membrane where it constitutes about 20% of the total lipid composition. It is essential for the optimal function of numerous enzymes that are involved in mitochondrial energy metabolism (Wikipedia). Cardiolipin biosynthesis occurs mainly in the mitochondria, but there also exists an alternative synthesis route for CDP-diacylglycerol that takes place in the endoplasmic reticulum. This second route may supplement this pathway. All membrane-localized enzymes are coloured dark green in the image. First, dihydroxyacetone phosphate (or glycerone phosphate) from glycolysis is used by the cytosolic enzyme glycerol-3-phosphate dehydrogenase [NAD(+)] to synthesize sn-glycerol 3-phosphate. Second, the mitochondrial outer membrane enzyme glycerol-3-phosphate acyltransferase esterifies an acyl-group to the sn-1 position of sn-glycerol 3-phosphate to form 1-acyl-sn-glycerol 3-phosphate (lysophosphatidic acid or LPA). Third, the enzyme 1-acyl-sn-glycerol-3-phosphate acyltransferase converts LPA into phosphatidic acid (PA or 1,2-diacyl-sn-glycerol 3-phosphate) by esterifying an acyl-group to the sn-2 position of the glycerol backbone. PA is then transferred to the inner mitochondrial membrane to continue cardiolipin synthesis. Fourth, magnesium-dependent phosphatidate cytidylyltransferase catalyzes the conversion of PA into CDP-diacylglycerol. Fifth, CDP-diacylglycerol--glycerol-3-phosphate 3-phosphatidyltransferase synthesizes phosphatidylglycerophosphate (PGP). Sixth, phosphatidylglycerophosphatase and protein-tyrosine phosphatase dephosphorylates PGP to form phosphatidylglycerol (PG). Last, cardiolipin synthase catalyzes the synthesis of cardiolipin by transferring a phosphatidyl group from a second CDP-diacylglycerol to PG. It requires a divalent metal cation cofactor.

References
PMID 15057822, PMID 22673903, PMID 15489334, PMID 15632090